Folate Metabolism in an organism or community that the file does not name
Subsystem of SRR9206178.asm1 (Gibbons-Lab/2021_microbiome_course_data), a genome-scale metabolic model of an organism or community that the file does not name. It holds 17 reactions and 19 genes.
The model file names no subsystems; reactions are grouped by the subsystem or pathway that their identifiers have in BiGG, VMH, KEGG or MetaCyc, so a group may be only a fragment of its pathway.

1. Alkaline phosphatase  Dihydroneopterin, EC 3.1.3.1
   2-Amino-4-hydroxy-6-(erythro-1,2,3-trihydroxypropyl)dihydropteridine triphosphate + 3 H2O -> Dihydroneopterin + 2 H+ + 3 Phosphate  (cytosol)
   Genes: k141_13_295 or k141_15_8
   KEGG R04620; MetaNetX MNXR139295

2. Folate reductase, EC 1.5.1.3
   Folate + NADPH + H+ -> 7,8-Dihydrofolate + NADP+  (cytosol)
   Genes: k141_58_270
   Rhea 31103, 31104; KEGG R02236; MetaNetX MNXR97400

3. Formimidoyltransferase cyclodeaminase reversible, EC 4.3.1.4
   5-Formiminotetrahydrofolate + 2 H+ -> 5,10-Methenyltetrahydrofolate + Ammonium  (cytosol)
   Genes: k141_57_122
   Rhea 22736, 22737; KEGG R02302; MetaNetX MNXR99667

4. Methenyltetrahydrofolate cyclohydrolase, EC 1.5.1.15, 3.5.4.9
   H2O + 5,10-Methenyltetrahydrofolate <-> 10-Formyltetrahydrofolate + H+  (cytosol)
   Genes: k141_17_505 or k141_30_295 or k141_57_124
   Rhea 23700, 23701; KEGG R01655; MetaNetX MNXR101748

5. Methenyltetrahydrofolate cyclohydrolase, EC 1.5.1.15, 3.5.4.9
   H2O + 5,10-Methenyltetrahydrofolate -> 10-Formyltetrahydrofolate + H+  (cytosol)
   Genes: k141_30_295
   Rhea 23700, 23701; KEGG R01655; MetaNetX MNXR101748

6. Methylenetetrahydrofolate dehydrogenase (NADP), EC 1.5.1.5
   5,10-Methylenetetrahydrofolate + NADP+ <-> 5,10-Methenyltetrahydrofolate + NADPH  (cytosol)
   Genes: k141_17_505 or k141_30_295
   Rhea 22812, 22813; KEGG R01220; MetaNetX MNXR101749

7. Tetrahydrofolate aminomethyltransferase, EC 2.1.2.10
   H2O + 5,10-Methenyltetrahydrofolate -> 5-Formyltetrahydrofolate + H+  (cytosol)
   Genes: k141_17_502
   Rhea 34767, 34768; KEGG R02300; MetaNetX MNXR99614

8. Aminomethyltransferase, EC 2.1.2.10
   5-Formyltetrahydrofolate + H+ -> H2O + 5,10-Methenyltetrahydrofolate  (cytosol)
   Genes: k141_29_163
   Rhea 34767, 34768; KEGG R02300; MetaNetX MNXR99614

9. 5 formethyltetrahydrofolate cyclo ligase, EC 6.3.3.2
   5-Formyltetrahydrofolate + ATP -> ADP + 5,10-Methenyltetrahydrofolate + Phosphate  (cytosol)
   Genes: k141_42_142
   Rhea 10488, 10489; KEGG R02301; MetaNetX MNXR99668

10. 5-Formyltetrahydrofolate, EC 2.1.2.5
   5-Formyltetrahydrofolate + L-Glutamate -> N-Formyl-L-glutamate + 5,6,7,8-Tetrahydrofolate  (cytosol)
   Genes: k141_57_122
   Rhea 23240, 23241; KEGG R03189; MetaNetX MNXR100282

11. Formate-tetrahydrofolate ligase, EC 6.3.4.3
   ATP + Formate + 5,6,7,8-Tetrahydrofolate -> 10-Formyltetrahydrofolate + ADP + Phosphate  (cytosol)
   Genes: k141_17_505 or k141_30_295
   Rhea 20221, 20222; KEGG R00943; MetaNetX MNXR99672

12. Glycine Cleavage System, EC 1.4.4.2, 1.8.1.4, 2.1.2.10
   Glycine + NAD+ + 5,6,7,8-Tetrahydrofolate -> CO2 + 5,10-Methylenetetrahydrofolate + NADH + Ammonium  (cytosol)
   Genes: k141_6_29 or (k141_17_712 and k141_29_163 and k141_4_50 and k141_6_29) or (k141_17_712 and k141_29_163 and k141_51_66 and k141_6_29)
   Rhea 27758, 27759; KEGG R01221; MetaNetX MNXR100330

13. Methylenetetrahydrofolate dehydrogenase  NAD, EC 1.5.1.15
   5,10-Methylenetetrahydrofolate + NAD+ -> 5,10-Methenyltetrahydrofolate + NADH  (cytosol)
   Genes: k141_30_295
   Rhea 22892, 22893; KEGG R01218; MetaNetX MNXR101750

14. 5,10-methylenetetrahydrofolate reductase (NADH), EC 1.5.1.20
   2 H+ + 5,10-Methylenetetrahydrofolate + NADH -> 5-Methyltetrahydrofolate + NAD+  (cytosol)
   Genes: k141_25_41
   Rhea 19821, 19822; KEGG R07168; MetaNetX MNXR101751

15. 5 10 methylenetetrahydrofolatereductase  NADPH, EC 1.5.1.20
   2 H+ + 5,10-Methylenetetrahydrofolate + NADPH -> 5-Methyltetrahydrofolate + NADP+  (cytosol)
   Genes: k141_25_41 or k141_30_274
   Rhea 19817, 19818; KEGG R01224; MetaNetX MNXR101752

16. 2-amino-4-hydroxy-6-hydroxymethyldihydropteridine diphosphokinase
   2 Amino 4 hydroxy 6 hydroxymethyl 7 8 dihydropteridine + ATP -> 2 Amino 4 hydroxy 6 hydroxymethyl 7 8 dihydropteridine diphosphate + AMP + H+  (cytosol)
   Genes: k141_13_271 or k141_43_26 or k141_4_20
   MetaNetX MNXR138523

17. Dihydropteroate synthase, EC 2.5.1.15
   2 Amino 4 hydroxy 6 hydroxymethyl 7 8 dihydropteridine diphosphate + 4-Aminobenzoate -> Dihydropteroate + Diphosphate  (cytosol)
   Genes: k141_13_271
   MetaNetX MNXR143108

Genes: k141_13_295, k141_15_8, k141_13_271, k141_58_270, k141_29_163, k141_57_122, k141_42_142, k141_17_505, k141_30_295, k141_6_29, k141_17_712, k141_4_50, k141_51_66, k141_43_26, k141_4_20, k141_57_124, k141_25_41, k141_30_274, k141_17_502